One subsystem of AGORA2 Bacillus cereus HuA2 9, a genome-scale metabolic model of Bacillus cereus HuA2 9, version 2.01: 16 reactions and 26 genes.

1. Allulose 6-phosphate epimerase, EC 5.1.3, 5.1.3.-
   Allulose 6-phosphate ⇌ D-Fructose 6-phosphate  (cytosol)
   Genes: IG9_RS28085

2. ADP:D-fructose-6-phosphate 1-phosphotransferase
   ADP + D-Fructose 6-phosphate ⇌ AMP + D-Fructose 1,6-bisphosphate + H+  (cytosol)
   Genes: IG9_RS21235 or WP_002134392.1

3. ITP:D-fructose-6-phosphate 1-phosphotransferase
   D-Fructose 6-phosphate + ITP(3-) ⇌ D-Fructose 1,6-bisphosphate + H+ + IDP(3-)  (cytosol)
   Genes: IG9_RS25910 or IG9_RS25915 or WP_002009621.1

4. Mannose-6-Phosphate Isomerase, EC 5.3.1.8
   D-Mannose 6-phosphate ⇌ D-Fructose 6-phosphate  (cytosol)
   Genes: IG9_RS02255
   KEGG R01819; MetaNetX MNXR101382

5. UTP:D-Fructose-6-Phosphate 1-Phosphotransferase
   D-Fructose 6-phosphate + UTP → D-Fructose 1,6-bisphosphate + H+ + UDP  (cytosol)
   Genes: IG9_RS25910 or IG9_RS25915 or WP_002009621.1
   MetaNetX MNXR105312

6. ATP:erythritol 4-phosphotransferase
   ATP + Erythritol ⇌ ADP + D-Erythritol 4-phosphate  (cytosol)
   Genes: IG9_RS19515 or WP_002011107.1

7. D-Fructose 1-Phosphate D-Glyceraldehyde-3-Phosphate-Lyase, EC 4.1.2.13
   D-Fructose 1-phosphate ⇌ Dihydroxyacetone phosphate + D-Glyceraldehyde  (cytosol)
   Genes: IG9_RS25010
   Rhea 30854; KEGG R02568; MetaNetX MNXR99460

8. Triokinase, EC 2.7.1.28
   ATP + D-Glyceraldehyde → ADP + Glyceraldehyde 3-phosphate + H+  (cytosol)
   Genes: IG9_RS20660 or IG9_RS13820 or IG9_RS17900
   KEGG R01059; MetaNetX MNXR104940

9. Fructose-2, 6-Bisphosphate 2-Phosphatase, EC 3.1.3.46
   beta-D-fructofuranose 2,6-bisphosphate(4-) + H2O → D-Fructose 6-phosphate + phosphate  (cytosol)
   Genes: IG9_RS08510 or IG9_RS19670
   KEGG R02731; MetaNetX MNXR99466

10. Fucokinase, EC 2.7.1.52
   ATP + L-fucose → ADP + L-Fucose 1-phosphate + H+  (cytosol)
   Genes: IG9_RS06265 or WP_002135568.1 or WP_016092146.1 or IG9_RS15790
   MetaNetX MNXR99595

11. mannose-1-phosphate guanylyltransferase, EC 2.7.7.13
   GTP + H+ + D-Mannose 1-phosphate → GDP-alpha-D-mannose(2-) + Diphosphate  (cytosol)
   Genes: IG9_RS09335 or IG9_RS09335
   Rhea 15232; KEGG R00885; MetaNetX MNXR101375

12. Phosphomannomutase, EC 5.4.2.8
   D-Mannose 1-phosphate ⇌ D-Mannose 6-phosphate  (cytosol)
   Genes: IG9_RS09335
   Rhea 11143; KEGG R01818; MetaNetX MNXR101729

13. salicylaldehyde:NAD+ oxidoreductase
   H2O + NAD+ + Salicylaldehyde ⇌ 2 H+ + NADH + Salicylic acid, o-Hydroxybenzoic acid  (cytosol)
   Genes: IG9_RS13200 or WP_002014577.1 or WP_016092616.1 or IG9_RS06755

14. xylose isomerase, EC 5.3.1.5
   D-glucose ⇌ D-Fructose  (cytosol)
   Genes: IG9_RS22935 or WP_002015845.1
   MetaNetX MNXR93649

15. Hexokinase (D-Fructose:ATP), EC 2.7.1.1, 2.7.1.4
   ATP + D-Fructose → ADP + D-Fructose 6-phosphate + H+  (cytosol)
   KEGG R00867; MetaNetX MNXR100614

16. UTP:D-Tagatose 6-phosphate 1-phosphotransferase
   D-Tagatose 6-phosphate + UTP ⇌ H+ + D-Tagatose 1,6-biphosphate + UDP  (cytosol)
   Genes: IG9_RS25910 or IG9_RS25915 or WP_002009621.1

Subsystem: Fructose and mannose metabolism